One subsystem of CP008896 (sDiegoMart/coralme), a genome-scale metabolic model of an organism or community that the file does not name: 44 reactions and 48 genes.
The model file names no subsystems; reactions are grouped by the subsystem or pathway that their identifiers have in BiGG, VMH, KEGG or MetaCyc, so a group may be only a fragment of its pathway.

- H2O + 2-Hydroxyhepta-2-4-dienedioate -> 2,4-Dihydroxyhept-2-enedioate in the cytosol. 2hh24dd hydratase (EC 4.2.1.-), encoded by G_PA14_10590. MetaNetX MNXR137939.
- 2,4-Dihydroxyhept-2-enedioate -> Pyruvate + Succinic semialdehyde in the cytosol. 2,4-dihydroxyhept-2-ene-1,7-dioic acid aldolase (EC 4.1.2.-, 4.1.2.52), encoded by G_PA14_10570. KEGG R01647; MetaNetX MNXR138233.
- Methylisocitrate <-> Pyruvate + Succinate in the cytosol. Methylisocitrate lyase (EC 4.1.3.30), encoded by G_PA14_53940. Rhea 16809, 16810; KEGG R00409; MetaNetX MNXR101415.
- D-Ribulose 5-phosphate <-> D-Arabinose 5-phosphate in the cytosol. Arabinose-5-phosphate isomerase (EC 5.3.1.13), encoded by G_PA14_57890. Rhea 23104, 23105; KEGG R01530; MetaNetX MNXR95132.
- ATP + CoA + Propionate (n-C3:0) -> ADP + Phosphate + Propanoyl-CoA in the cytosol. Acetate-CoA ligase (ADP-forming) (EC 6.2.1.13, 6.2.1.1, 6.2.1.17), encoded by G_PA14_52800. MetaNetX MNXR95221.
- H2O + Propanoyl-CoA + Oxaloacetate -> H+ + CoA + 2-Methylcitrate in the cytosol. 2-methylcitrate synthase (EC 2.3.3.5), encoded by G_PA14_53950. Rhea 23780, 23781; KEGG R00931; MetaNetX MNXR101417.
- 2-Methylcitrate -> H2O + Cis-2-Methylaconitate in the cytosol. 2-methylcitrate dehydratase (EC 4.2.1.79), encoded by G_PA14_54000. Rhea 17725, 17726; KEGG R04424; MetaNetX MNXR101413.
- H2O + Cis-2-Methylaconitate <-> Methylisocitrate in the cytosol. 2-methylisocitrate dehydratase (EC 4.2.1.99, 4.2.1.3), encoded by G_PA14_53970. Rhea 17941, 17942; KEGG R04425; MetaNetX MNXR101580.
- Phosphate + Propanoyl-CoA -> CoA + Propanoyl phosphate in the cytosol. Phosphate acetyltransferase (EC 2.3.1.222, 2.3.1.8), encoded by G_PA14_53480. Rhea 28046, 28047; KEGG R00921; MetaNetX MNXR102416.
- H2O + N-Acetyl-D-glucosamine 6-phosphate -> Acetate + D-Glucosamine 6-phosphate in the cytosol. N-acetylglucosamine-6-phosphate deacetylase (EC 3.5.1.25), encoded by G_PA14_15820. Rhea 22936, 22937; KEGG R02059; MetaNetX MNXR95528.
- H+ + NADH + D-Glyceraldehyde <-> NAD+ + Glycerol in the cytosol. Alcohol dehydrogenase (glycerol) (EC 1.1.1.21, 1.1.1.72, 1.1.1.1, 1.1.1.284, 1.2.1.-), encoded by G_PA14_11810 or G_PA14_17400. Rhea 30027, 30028; KEGG R01036; MetaNetX MNXR95709.
- ATP + Glycerol -> ADP + H+ + Glycerol 3-phosphate in the cytosol. Glycerol kinase (EC 2.7.1.30), encoded by G_PA14_17960 or G_PA14_45190. Rhea 21644, 21645; KEGG R00847; MetaNetX MNXR100348.
- H2O + NAD+ + Acetaldehyde -> 2 H+ + NADH + Acetate in the cytosol. Aldehyde dehydrogenase (acetaldehyde, NAD) (EC 1.2.1.3, 1.2.1.5, 1.2.1.-), encoded by G_PA14_11810 or G_PA14_11810. Rhea 25294, 25295; KEGG R00710; MetaNetX MNXR95749.
- H2O + L-Arginine -> Ammonium + L-Citrulline in the cytosol. Arginine deiminase (EC 3.5.3.6), encoded by G_PA14_68330. Rhea 19597, 19598; KEGG R00552; MetaNetX MNXR95941.
- Acetyl-CoA + Butyrate (n-C4:0) -> Acetate + Butanoyl-CoA in the cytosol. Acetyl-CoA:butyrate-CoA transferase (EC 2.8.3.8, 2.8.3.5), encoded by G_PA14_38640 and G_PA14_38660. MetaNetX MNXR96217.
- H2O + Cyclic diguanosine monophosphate -> H+ + 5-Phosphoguanylyl(3->5)guanosine in the cytosol. 3,5-cyclic-nucleotide phosphodiesterase, encoded by G_PA14_56790. MetaNetX MNXR96524.
- H2O + 2,3-dehydroadipyl-CoA <-> (3S)-3-Hydroxyadipyl-CoA in the cytosol. 2,3-dehydroadipyl-CoA hydratase (EC 4.2.1.17), encoded by G_PA14_43440. Rhea 34863, 34864; MetaNetX MNXR97357.
- NAD+ + (3S)-3-Hydroxyadipyl-CoA <-> H+ + NADH + 3-Oxoadipyl-CoA in the cytosol. 3-hydroxyadipyl-CoA dehydrogenase (NAD+) (EC 1.1.1.157, 1.1.1.35), encoded by G_PA14_43460. Rhea 34851, 34852; KEGG R06941; MetaNetX MNXR100555.
- Oxalate + Formyl-CoA <-> Formate + Oxalyl-CoA in the cytosol. Formyl-CoA Transferase (EC 2.8.3.16), encoded by G_PA14_16130. Rhea 16545, 16546; KEGG R07290; MetaNetX MNXR99616.
- ATP + D-Fructose 1-phosphate -> ADP + H+ + D-Fructose 1,6-bisphosphate in the cytosol. Fructose-1-phosphate kinase (EC 2.7.1.56), encoded by G_PA14_18260. Rhea 14213, 14214; MetaNetX MNXR99652.
- H2O + Glycerol 2-phosphate -> Phosphate + Glycerol in the cytosol. Glycerol-2-phosphate phosphatase (EC 3.1.3.19, 3.1.3.25), encoded by G_PA14_14680. Rhea 13105, 13106; KEGG R01043; MetaNetX MNXR99852.
- ATP + D-Gluconate -> ADP + H+ + 6-Phospho-D-gluconate in the cytosol. Gluconokinase (EC 2.7.1.12), encoded by G_PA14_34640. Rhea 19433, 19434; KEGG R01737; MetaNetX MNXR100390.
- H2O + NAD+ + L-Lactaldehyde -> 2 H+ + NADH + L-Lactate in the cytosol. Lactaldehyde dehydrogenase (EC 1.2.1.22, 1.1.1.1, 1.1.1.284, 1.2.1.-, 1.2.1.3), encoded by G_PA14_11810 or G_PA14_17400. Rhea 14277, 14278; KEGG R01446; MetaNetX MNXR101018.
- Trehalose <-> Maltose in the cytosol. Maltose trehalose isomerase (EC 5.4.99.16, 3.2.1.1), encoded by G_PA14_36730. Rhea 15145, 15146; KEGG R01557, R06218; MetaNetX MNXR101757.
- D-Glucose 1-phosphate <-> D-Glucose 6-phosphate in the cytosol. Phosphoglucomutase (EC 5.4.2.2, 5.4.2.5, 5.4.2.8), encoded by G_PA14_70270. KEGG R08639; MetaNetX MNXR102548.
- D-Mannose 1-phosphate <-> D-Mannose 6-phosphate in the cytosol. Phosphomannomutase (EC 5.4.2.8, 5.4.2.2), encoded by G_PA14_70270. Rhea 11140, 11141; KEGG R01818; MetaNetX MNXR101729.
- O2 + 2-Oxoglutarate + Taurine -> H+ + CO2 + Succinate + Sulfite + Aminoacetaldehyde in the cytosol. Taurine dioxygenase (EC 1.14.11.17), encoded by G_PA14_12970 or G_PA14_34750. Rhea 15909, 15910; KEGG R05320; MetaNetX MNXR104730.
- UDPglucose <-> UDPgalactose in the cytosol. UDPglucose 4-epimerase (EC 5.1.3.2), encoded by G_PA14_11260. Rhea 22168, 22169; KEGG R00291; MetaNetX MNXR143428.
- ATP + D-Xylulose -> ADP + H+ + D-Xylulose 5-phosphate in the cytosol. Xylulokinase (EC 2.7.1.17), encoded by G_PA14_24960 or G_PA14_34350. Rhea 10964, 10965; KEGG R01639; MetaNetX MNXR105255.
- Alpha-D-Ribose 1-phosphate <-> Alpha-D-Ribose 5-phosphate in the cytosol. Phosphopentomutase (EC 5.4.2.-, 5.4.2.2, 5.4.2.7, 5.4.2.8), encoded by G_PA14_70270. MetaNetX MNXR103115.
- ATP + Alpha-D-Ribose 1-phosphate -> ADP + H+ + D-Ribose 1,5-bisphosphate in the cytosol. Ribose 1-phosphokinase, no gene assigned. Rhea 29775, 29776; MetaNetX MNXR103408.
- ATP + D-Ribose 1,5-bisphosphate -> ADP + 5-Phospho-alpha-D-ribose 1-diphosphate in the cytosol. Ribose-1,5-bisphosphokinase (EC 2.7.4.23), encoded by G_PA14_20440. Rhea 20109, 20110; KEGG R06836; MetaNetX MNXR103407.
- FAD + Isovaleryl-CoA -> FADH2 + 3-Methylbut-2-enoyl-CoA in the cytosol. 3-Methylbutanoyl-CoA:(acceptor) 2,3-oxidoreductase (EC 1.3.8.4, 1.3.8.7, 1.3.99.10), encoded by G_PA14_38440. Rhea 12276, 12277; KEGG R04095; MetaNetX MNXR95318.
- H+ + NADH + Hydroxypyruvate -> NAD+ + (R)-Glycerate in the cytosol. Hydroxypyruvate reductase (NADH) (EC 1.1.1.26, 1.1.1.29, 1.1.1.81), encoded by G_PA14_61210. Rhea 17905, 17906; KEGG R01388; MetaNetX MNXR100325.
- Hydroxypyruvate <-> 2-Hydroxy-3-oxopropanoate in the cytosol. Hydroxypyruvate isomerase (EC 5.3.1.22), encoded by G_PA14_45010. Rhea 11952, 11953; KEGG R01394; MetaNetX MNXR100692.
- H2O + 2-Phosphoglycolate -> Phosphate + Glycolate in the cytosol. Phosphoglycolate phosphatase (EC 3.1.3.18), encoded by G_PA14_07930 or G_PA14_23210 or G_PA14_12890. Rhea 14369, 14370; KEGG R01334; MetaNetX MNXR102543.
- H2O + Adenosine -> Adenine + D-Ribose in the cytosol. Adenosine hydrolase (EC 3.2.2.1, 3.2.2.7, 3.2.2.8), encoded by G_PA14_01760. Rhea 18669, 18670; KEGG R01245; MetaNetX MNXR95459.
- ATP + D-Ribose -> ADP + H+ + Alpha-D-Ribose 5-phosphate in the cytosol. Ribokinase (EC 2.7.1.15), encoded by G_PA14_39280. MetaNetX MNXR103431.
- H2O + Sucrose 6-phosphate -> D-Glucose 6-phosphate + D-Fructose in the cytosol. Beta-fructofuranosidase (EC 3.2.1.26), no gene assigned.
- ATP + D-Fructose -> ADP + H+ + D-Fructose 6-phosphate in the cytosol. Hexokinase (D-fructose:ATP) (EC 2.7.1.1, 2.7.1.4), encoded by G_PA14_34340. KEGG R00867; MetaNetX MNXR100614.
- H2O + NADP+ + Gamma-glutamyl-gamma-butyraldehyde <-> 2 H+ + NADPH + Gamma-glutamyl-gamma aminobutyric acid in the cytosol. Gamma-glutamyl-gamma aminobutyric acid dehydrogenase (EC 1.2.1.-), encoded by G_PA14_02680. Rhea 28410, 28411; KEGG R07418; MetaNetX MNXR100113.
- H2O + Gamma-glutamyl-gamma aminobutyric acid -> L-Glutamate + 4-Aminobutanoate in the cytosol. Gamma-glutamyl-gamma-aminobutyric acid hydrolase (EC 3.5.1.94), encoded by G_PA14_03870. Rhea 19738, 19739; KEGG R07419; MetaNetX MNXR100114.
- ATP + L-Glutamate + Putrescine -> ADP + Phosphate + H+ + Gamma-glutamyl-putrescine in the cytosol. Gamma glutamyl putrescine synthase (EC 6.3.1.11, 6.3.1.2), encoded by G_PA14_44240 or G_PA14_03880 or G_PA14_38140. MetaNetX MNXR100132.
- H2O + O2 + Gamma-glutamyl-putrescine -> Hydrogen peroxide + Ammonium + Gamma-glutamyl-gamma-butyraldehyde in the cytosol. Gamma glutamyl putrescine oxidase (EC 1.4.3.-), encoded by G_PA14_28180 or G_PA14_70100. MetaNetX MNXR100131.

Subsystem: Alternate Carbon Metabolism